One subsystem of KBase model GCF_000015405.1, a genome-scale metabolic model of Mycobacterium sp. KMS: 3 reactions and 3 genes.
The model file names no subsystems; reactions are grouped by the subsystem or pathway that their identifiers have in BiGG, VMH, KEGG or MetaCyc, so a group may be only a fragment of its pathway.

- H2O + Inositol 1-phosphate → Phosphate + L-Inositol in the cytosol. 1D-myo-Inositol 1-phosphate phosphohydrolase (EC 3.1.3.25), encoded by MKMS_RS12285 and MKMS_RS11090. KEGG R01185.
- Inositol 1-phosphate ⇌ D-glucose-6-phosphate in the cytosol. myo-Inositol-1-phosphate synthase, encoded by MKMS_RS27285.
- H2O + Inositol 4-phosphate → Phosphate + L-Inositol in the cytosol. 1D-myo-Inositol 4-phosphate phosphohydrolase (EC 3.1.3.25), encoded by MKMS_RS12285 and MKMS_RS11090. KEGG R01186.

Subsystem: Inositol phosphate metabolism